One subsystem of . (ModelSEED/MicrobiomeNotebooks), a genome-scale metabolic model of Akkermansia muciniphila: 6 reactions and 4 genes.
The model file names no subsystems; reactions are grouped by the subsystem or pathway that their identifiers have in BiGG, VMH, KEGG or MetaCyc, so a group may be only a fragment of its pathway.

1. UDP-N-acetylmuramoyl-L-alanyl-D-glutamyl-L-lysine:alanyl-D-alanine, EC 6.3.2.10
   ATP + Ala-Ala + UDP-N-acetylmuramoyl-L-alanyl-gamma-D-glutamyl-L-lysine -> ADP + Phosphate + H+ + UDPMurAc(oyl-L-Ala-D-gamma-Glu-L-Lys-D-Ala-D-Ala)  (cytosol)
   Genes: IKGMED_03395

2. UDPMurAc(oyl-L-Ala-D-gamma-Glu-L-Lys-D-Ala-D-Ala):undecaprenyl-phosphate phospho-N-acetylmuramoyl-pentapeptide-transferase, EC 2.7.8.13
   Undecaprenylphosphate + UDPMurAc(oyl-L-Ala-D-gamma-Glu-L-Lys-D-Ala-D-Ala) <-> UMP + MurAc(oyl-L-Ala-D-gamma-Glu-L-Lys-D-Ala-D-Ala)-diphospho- undecaprenol  (cytosol)
   Genes: IKGMED_03400

3. UDP-N-acetylmuramoyl-L-alanyl-gamma-D-glutamyl-meso-2,6-diaminopimeloyl-D-alanyl-D-alanine:undecaprenyl-phosphate phospho-N-acetylmuramoyl-pentapeptide-transferase, EC 2.7.8.13
   Undecaprenylphosphate + UDP-N-acetylmuramoyl-L-alanyl-D-glutamyl-6-carboxy-L-lysyl-D-alanyl- D-alanine <-> UMP + Undecaprenyl-diphospho-N-acetylmuramoyl-L-alanyl-D-glutamyl-meso-2-6-diaminopimeloyl-D-alanyl-D-alanine  (cytosol)
   Genes: IKGMED_03400

4. UDP-N-acetyl-D-glucosamine:undecaprenyl-diphospho-N-acetylmuramoyl-L-alanyl-gamma-D-glutamyl-meso-2,6-diaminopimeloyl-D-alanyl-D-alanine 4-beta-N-acetylglucosaminlytransferase, EC 2.4.1.227
   UDP-N-acetylglucosamine + Undecaprenyl-diphospho-N-acetylmuramoyl-L-alanyl-D-glutamyl-meso-2-6-diaminopimeloyl-D-alanyl-D-alanine <-> UDP + Undecaprenyl-diphospho-N-acetylmuramoyl--N-acetylglucosamine-L-ala-D-glu-meso-2-6-diaminopimeloyl-D-ala-D-ala  (cytosol)
   Genes: IKGMED_03425

5. UDP-N-acetyl-D-glucosamine:N-acetyl-alpha-D-muramyl(oyl-L-Ala-gamma-D-Glu-L-Lys-D-Ala-D-Ala)-diphosphoundecaprenol 4-beta-N-acetylglucosaminlytransferase, EC 2.4.1.227
   UDP-N-acetylglucosamine + MurAc(oyl-L-Ala-D-gamma-Glu-L-Lys-D-Ala-D-Ala)-diphospho- undecaprenol <-> UDP + Undecaprenyl-diphospho-N-acetylmuramoyl-(N-acetylglucosamine)-L-alanyl-gamma-D-glutamyl-L-lysyl-D-alanyl-D-alanine  (cytosol)
   Genes: IKGMED_03425

6. Undecaprenyl-diphosphate phosphohydrolase, EC 3.6.1.27
   H2O + Bactoprenyl diphosphate -> Phosphate + 2 H+ + Undecaprenylphosphate  (cytosol)
   Genes: IKGMED_09745

Subsystem: Peptidoglycan biosynthesis